glycerophospholipid metabolism in an organism or community that the file does not name
Subsystem of Model Exported from COBRA Toolbox (emilpaulitz/PCM), a genome-scale metabolic model of an organism or community that the file does not name. It holds 4 reactions.

- H2O, water [cytosol] + [GP0101] PC(16:0/18:2(9Z,12Z)) [outerChloroplastEnvelopeMembrane] + 0.44804 prot_standard [chloroplast] -> H+, proton [cytosol] + Choline [cytosol] + [GP1001] PA(16:0/18:2(9Z,12Z)), eukaryotic [outerChloroplastEnvelopeMembrane]. phospholipase D (EC 3.1.4.4), no gene assigned.
- H2O, water [cytosol] + [GP0101] PC(18:2(9Z,12Z)/18:2(9Z,12Z)) [outerChloroplastEnvelopeMembrane] + 0.44804 prot_standard [chloroplast] -> H+, proton [cytosol] + Choline [cytosol] + [GP1001] PA(18:2(9Z,12Z)/18:2(9Z,12Z)) [outerChloroplastEnvelopeMembrane]. phospholipase D (EC 3.1.4.4), no gene assigned.
- Nicotinamide adenine dinucleotide - reduced + H+, proton + glycerone phosphate + 0.44804 prot_standard -> sn-Glycerol 3-phosphate + Nicotinamide adenine dinucleotide in the chloroplast. sn-Glycerol-3-phosphate:NAD+ 2-oxidoreductase (EC 1.1.1.8), no gene assigned.
- Nicotinamide adenine dinucleotide phosphate + sn-Glycerol 3-phosphate + 0.44804 prot_standard -> Nicotinamide adenine dinucleotide phosphate - reduced + H+, proton + glycerone phosphate in the chloroplast. sn-glycerol-3-phosphate:NADP+ 2-oxidoreductase (EC 1.1.1.94), no gene assigned. Evidence and GPR from Uniprot or BRENDA